A KEGG organism pathway
Organism: Halomonas sp. DN3 (Prokaryotes > Bacteria > other Gammaproteobacteria > Halomonas)
Genes are placed on KEGG's reference pathway by orthology. The organism may not use every step.
Only part of this genome's gene assignments is listed here.

[Reaction sequence 1]
Step 1: Oxaloacetate + Acetyl-CoA <=> Citrate. Citrate + CoA <=> Acetyl-CoA + H2O + Oxaloacetate (R00351, EC 2.3.3.1, 2.3.3.5). Catalysed by citrate synthase: gltA (NKF27_14295); 2-methylcitrate synthase: prpC (NKF27_14495).
Step 2: Citrate <=> Isocitrate. Citrate <=> cis-Aconitate + H2O (R01325, EC 4.2.1.3). Catalysed by aconitate hydratase 2 / 2-methylisocitrate dehydratase: acnB (NKF27_09175); aconitate hydratase A / 2-methylisocitrate dehydratase: acnA (NKF27_17285). Then: Isocitrate <=> cis-Aconitate + H2O (R01900, EC 4.2.1.3). Catalysed by aconitate hydratase 2 / 2-methylisocitrate dehydratase: acnB; aconitate hydratase A / 2-methylisocitrate dehydratase: acnA. Alternatively: Citrate <=> Isocitrate (R01324, EC 4.2.1.3). Catalysed by aconitate hydratase 2 / 2-methylisocitrate dehydratase: acnB; aconitate hydratase A / 2-methylisocitrate dehydratase: acnA.
Step 3: Isocitrate => 2-Oxoglutarate. Isocitrate + NADP+ <=> Oxalosuccinate + NADPH + H+ (R01899, EC 1.1.1.42). Catalysed by isocitrate dehydrogenase: icd (NKF27_14045). Then: Oxalosuccinate <=> 2-Oxoglutarate + CO2 (R00268, EC 1.1.1.42). Catalysed by isocitrate dehydrogenase: icd. Alternatively: Isocitrate + NADP+ <=> 2-Oxoglutarate + CO2 + NADPH + H+ (R00267, EC 1.1.1.42). Catalysed by isocitrate dehydrogenase: icd.

[Reaction sequence 2 (genes listed for only part of it)]
Step 1: 2-Oxoglutarate + Enzyme N6-(lipoyl)lysine => [Dihydrolipoyllysine-residue succinyltransferase] S-succinyldihydrolipoyllysine. Reaction R00621 then R03316 or R01700.
Step 2: [Dihydrolipoyllysine-residue succinyltransferase] S-succinyldihydrolipoyllysine <=> Succinyl-CoA + Enzyme N6-(dihydrolipoyl)lysine. Succinyl-CoA + Enzyme N6-(dihydrolipoyl)lysine <=> CoA + [Dihydrolipoyllysine-residue succinyltransferase] S-succinyldihydrolipoyllysine (R02570, EC 2.3.1.61). Catalysed by 2-oxoglutarate dehydrogenase E2 component (dihydrolipoamide succinyltransferase): odhB (NKF27_14265).
Step 3: Enzyme N6-(dihydrolipoyl)lysine <=> Enzyme N6-(lipoyl)lysine. Reaction R07618.
Step 4: Succinyl-CoA <=> Succinate. ATP + Succinate + CoA <=> ADP + Orthophosphate + Succinyl-CoA (R00405, EC 6.2.1.5). Catalysed by succinyl-CoA synthetase alpha subunit: sucD (NKF27_14250); succinyl-CoA synthetase beta subunit: sucC (NKF27_14255).
Step 5: Succinate <=> Fumarate. Quinone + Succinate <=> Hydroquinone + Fumarate (R02164, EC 1.3.5.1). Catalysed by succinate dehydrogenase flavoprotein subunit: sdhA (NKF27_14280); succinate dehydrogenase iron-sulfur subunit: NKF27_14275; succinate dehydrogenase cytochrome b subunit: sdhC (NKF27_14290); succinate dehydrogenase membrane anchor subunit: sdhD (NKF27_14285).
Step 6: Fumarate <=> (S)-Malate. (S)-Malate <=> Fumarate + H2O (R01082, EC 4.2.1.2). Catalysed by fumarate hydratase, class I: NKF27_09830.
Step 7: (S)-Malate => Oxaloacetate. Reaction R00342 or R00361.

[Further reactions]
Pyruvate + Thiamin diphosphate => 2-(alpha-Hydroxyethyl)thiamine diphosphate. Pyruvate + Thiamin diphosphate <=> 2-(alpha-Hydroxyethyl)thiamine diphosphate + CO2 (R00014, EC 1.2.4.1). Catalysed by pyruvate dehydrogenase E1 component: aceE (NKF27_16310).
2-(alpha-Hydroxyethyl)thiamine diphosphate + Enzyme N6-(lipoyl)lysine <=> [Dihydrolipoyllysine-residue acetyltransferase] S-acetyldihydrolipoyllysine + Thiamin diphosphate (R03270, EC 1.2.4.1). Catalysed by pyruvate dehydrogenase E1 component: aceE.
[Dihydrolipoyllysine-residue acetyltransferase] S-acetyldihydrolipoyllysine <=> Acetyl-CoA + Enzyme N6-(dihydrolipoyl)lysine. Acetyl-CoA + Enzyme N6-(dihydrolipoyl)lysine <=> CoA + [Dihydrolipoyllysine-residue acetyltransferase] S-acetyldihydrolipoyllysine (R02569, EC 2.3.1.12). Catalysed by pyruvate dehydrogenase E2 component (dihydrolipoyllysine-residue acetyltransferase): aceF (NKF27_16305).
Oxaloacetate => Phosphoenolpyruvate. ATP + Oxaloacetate <=> ADP + Phosphoenolpyruvate + CO2 (R00341, EC 4.1.1.49). Catalysed by phosphoenolpyruvate carboxykinase (ATP): NKF27_04510.

Name of this pathway: Citrate cycle (TCA cycle) - Halomonas sp. DN3
KEGG pathway hadn00020
Class: Metabolism > Carbohydrate metabolism

[Modules complete in this genome]
Citrate cycle, first carbon oxidation, oxaloacetate => 2-oxoglutarate (M00010)
Citrate cycle, second carbon oxidation, 2-oxoglutarate => oxaloacetate (M00011)
Methylcitrate cycle (M00982)
